# Phosphatidylcholine Biosynthesis PC(14:1(9Z)/20:4(5Z,8Z,11Z,14Z)) (SMP0070025, PW071041)

Organism: Mus musculus
Category: Metabolic

## Description
Phosphatidylcholines (PC) are a class of phospholipids that incorporate a phosphocholine headgroup into a diacylglycerol backbone. They are the most abundant phospholipid in eukaryotic cell membranes and has both structural and signalling roles. In eukaryotes, there exist two phosphatidylcholine biosynthesis pathways: the Kennedy pathway and the methylation pathway. The Kennedy pathway begins with the direct phosphorylation of free choline into phosphocholine followed by conversion into CDP-choline and subsequently phosphatidylcholine. It is the major synthesis route in animals. The methylation pathway involves the 3 successive methylations of phosphatidylethanolamine to form phosphatidylcholine. The first reaction of the Kennedy pathway involves the cytosol-localized enzyme choline/ethanolamine kinase catalyzing the conversion of choline into phosphocholine. Second, choline-phosphate cytidylyltransferase, localized to the endoplasmic reticulum membrane, catalyzes the conversion of phosphocholine to CDP-choline. Last, choline/ethanolaminephosphotransferase catalyzes phosphatidylcholine biosynthesis from CDP-choline. It requires either magnesium or manganese ions as cofactors. A parallel Kennedy pathway forms phosphatidylethanolamine from ethanolamine - the only difference being a different enzyme, ethanolamine-phosphate cytidylyltransferase, catalyzing the second step. Phosphatidylethanolamine is also synthesized from phosphatidylserine in the mitochondrial membrane by phosphatidylserine decarboxylase. Phosphatidylethanolamine funnels into the methylation pathway in which phosphatidylethanolamine N-methyltransferase (PEMT) then catalyzes three sequential N-methylation steps to convert phosphatidylethanolamine to phosphatidylcholine. PEMT uses S-adenosyl-L-methionine as a methyl donor.

## Reactions
1. PS(14:1(9Z)/20:4(5Z,8Z,11Z,14Z)) => PE(14:1(9Z)/20:4(5Z,8Z,11Z,14Z)) + Carbon dioxide; catalysed by Phosphatidylserine decarboxylase proenzyme, mitochondrial (Pisd)
2. Transport: PE(14:1(9Z)/20:4(5Z,8Z,11Z,14Z)) [Endoplasmic Reticulum Membrane] => PE(14:1(9Z)/20:4(5Z,8Z,11Z,14Z)) [Mitochondrial membrane]
3. Transport: PE(14:1(9Z)/20:4(5Z,8Z,11Z,14Z)) [Mitochondrial Inner Membrane] => PE(14:1(9Z)/20:4(5Z,8Z,11Z,14Z)) [Mitochondrial membrane]
4. PE(14:1(9Z)/20:4(5Z,8Z,11Z,14Z)) + S-Adenosylmethionine => S-Adenosylhomocysteine + PE-NMe(14:1(9Z)/20:4(5Z,8Z,11Z,14Z)); catalysed by Phosphatidylethanolamine N-methyltransferase (Pemt)
5. PE-NMe(14:1(9Z)/20:4(5Z,8Z,11Z,14Z)) + S-Adenosylmethionine => S-Adenosylhomocysteine + PE-NMe2(14:1(9Z)/20:4(5Z,8Z,11Z,14Z)); catalysed by Phosphatidylethanolamine N-methyltransferase (Pemt); EC 2.1.1.71
6. PE-NMe2(14:1(9Z)/20:4(5Z,8Z,11Z,14Z)) + S-Adenosylmethionine => S-Adenosylhomocysteine + PC(14:1(9Z)/20:4(5Z,8Z,11Z,14Z)); catalysed by Phosphatidylethanolamine N-methyltransferase (Pemt); EC 2.1.1.71
7. Transport: PC(14:1(9Z)/20:4(5Z,8Z,11Z,14Z)) [Endoplasmic Reticulum Membrane] => PC(14:1(9Z)/20:4(5Z,8Z,11Z,14Z)) [Mitochondrial membrane]
8. Ethanolamine + Adenosine triphosphate => Adenosine diphosphate + Hydrogen Ion + O-Phosphoethanolamine; catalysed by Choline kinase alpha (Chka); EC 2.7.1.82
9. Cytidine triphosphate + O-Phosphoethanolamine => CDP-Ethanolamine + Pyrophosphate; catalysed by Ethanolamine-phosphate cytidylyltransferase (Pcyt2); EC 2.7.7.14
10. CDP-Ethanolamine + DG(14:1(9Z)/20:4(5Z,8Z,11Z,14Z)/0:0) => Cytidine monophosphate + PE(14:1(9Z)/20:4(5Z,8Z,11Z,14Z)); catalysed by Choline/ethanolaminephosphotransferase 1 (Cept1)
11. Choline + Adenosine triphosphate => Adenosine diphosphate + Phosphorylcholine; catalysed by Choline kinase alpha (Chka)
12. Cytidine triphosphate + Phosphorylcholine => CDP-Choline + Pyrophosphate; catalysed by Choline-phosphate cytidylyltransferase A (Pcyt1a); EC 2.7.7.15
13. CDP-Choline + DG(14:1(9Z)/20:4(5Z,8Z,11Z,14Z)/0:0) => Cytidine monophosphate + Hydrogen Ion + PC(14:1(9Z)/20:4(5Z,8Z,11Z,14Z)); catalysed by Choline/ethanolaminephosphotransferase 1 (Cept1)

## Proteins
Choline-phosphate cytidylyltransferase A (Pcyt1a, P49586); Ethanolamine-phosphate cytidylyltransferase (Pcyt2, Q922E4); Choline kinase alpha (Chka, O54804); Choline/ethanolaminephosphotransferase 1 (Cept1, Q8BGS7); Phosphatidylethanolamine N-methyltransferase (Pemt, Q61907); Phosphatidylserine decarboxylase proenzyme, mitochondrial (Pisd, Q8BSF4)

## Metabolites
Adenosine diphosphate; Adenosine triphosphate; CDP-Choline; CDP-Ethanolamine; Carbon dioxide; Choline; Cytidine monophosphate; Cytidine triphosphate; DG(14:1(9Z)/20:4(5Z,8Z,11Z,14Z)/0:0); Ethanolamine; Hydrogen Ion; O-Phosphoethanolamine; PC(14:1(9Z)/20:4(5Z,8Z,11Z,14Z)); PE(14:1(9Z)/20:4(5Z,8Z,11Z,14Z)); PE-NMe(14:1(9Z)/20:4(5Z,8Z,11Z,14Z)); PE-NMe2(14:1(9Z)/20:4(5Z,8Z,11Z,14Z)); PS(14:1(9Z)/20:4(5Z,8Z,11Z,14Z)); Phosphorylcholine; Pyrophosphate; S-Adenosylhomocysteine; S-Adenosylmethionine